One subsystem of Model Exported from COBRA Toolbox (emilpaulitz/PCM), a genome-scale metabolic model of an organism or community that the file does not name: 5 reactions and 1 gene.

reaction | equation | compartment | EC | gene rule | PMID
NAD+ phosphohydrolase | H2O, water + Nicotinamide adenine dinucleotide => Adenosine 5-monophosphate + 2 H+, proton + Nicotinamide D-ribonucleotide | chloroplast | 3.6.1.22, 3.6.1.9 | At5g20070 | -
nicotinamide amidohydrolase | H2O, water + H+, proton + Nicotinamide => Ammonia + Nicotinate | chloroplast | 3.5.1.19 | - | -
5-phospho-alpha-D-ribose 1-diphosphate:nicotinate ligase (ADP, diphosphate-forming) | H2O, water + Adenosine 5-triphosphate + 5-Phosphoribosyl 1-pyrophosphate + Nicotinate => Adenosine 5-diphosphate + Orthophosphate + Diphosphate, Pyrophosphate + H+, proton + Nicotinic acid ribonucleotide | chloroplast | 6.3.4.21 | - | -
ATP:nicotinamide-nucleotide adenylyltransferase | Adenosine 5-triphosphate + H+, proton + Nicotinic acid ribonucleotide => Diphosphate, Pyrophosphate + Deamino-NAD+ | chloroplast | 2.7.7.1, 2.7.7.18 | - | -
deamido-NAD+:L-glutamine amido-ligase (AMP-forming) | H2O, water + Adenosine 5-triphosphate + Glutamine + Deamino-NAD+ => Nicotinamide adenine dinucleotide + Diphosphate, Pyrophosphate + Adenosine 5-monophosphate + Glutamate + H+, proton | chloroplast | 6.3.5.1 | - | -

Subsystem: MetaCyc:NAD salvage (plants)